Lactobacillus brevis subsp. gravesensis ATCC 27305 (Tjmoutinho/Lactobacillus): Glycine, serine and threonine metabolism
Organism: Levilactobacillus brevis subsp. gravesensis
22 reactions and 37 genes.
The model file names no subsystems; reactions are grouped by the subsystem or pathway that their identifiers have in BiGG, VMH, KEGG or MetaCyc, so a group may be only a fragment of its pathway.

1. ATP:L-aspartate 4-phosphotransferase, EC 2.7.2.4
   ATP + L-Aspartate <-> ADP + 4-Phospho-L-aspartate  (cytosol)
   Genes: (525310_._3_._peg_._1125 or 525310_._3_._peg_._1529) or 525310_._3_._peg_._1757

2. L-Aspartate-4-semialdehyde:NADP+ oxidoreductase (phosphorylating), EC 1.2.1.11
   NADPH + H+ + 4-Phospho-L-aspartate -> NADP + Phosphate + L-Aspartate4-semialdehyde  (cytosol)
   Genes: 525310_._3_._peg_._1537 or 525310_._3_._peg_._1537

3. L-Homoserine:NAD+ oxidoreductase, EC 1.1.1.3
   NAD + L-Homoserine <-> NADH + H+ + L-Aspartate4-semialdehyde  (cytosol)
   Genes: 525310_._3_._peg_._1126 or 525310_._3_._peg_._1126

4. L-Homoserine:NADP+ oxidoreductase, EC 1.1.1.3
   NADP + L-Homoserine <-> NADPH + H+ + L-Aspartate4-semialdehyde  (cytosol)
   Genes: 525310_._3_._peg_._1126 or 525310_._3_._peg_._1126

5. ATP:(R)-glycerate 3-phosphotransferase, EC 2.7.1.31
   ATP + Glycerate <-> ADP + H+ + 3-Phosphoglycerate  (cytosol)
   Genes: 525310_._3_._peg_._763 or 525310_._3_._peg_._1000

6. 3-Phospho-D-glycerate:NAD+ 2-oxidoreductase, EC 1.1.1.95
   NAD + 3-Phosphoglycerate <-> NADH + H+ + 3-Phosphonooxypyruvate  (cytosol)
   Genes: 525310_._3_._peg_._1397 or 525310_._3_._peg_._1600 or 525310_._3_._peg_._1739 or 525310_._3_._peg_._1945 or 525310_._3_._peg_._2300 or 525310_._3_._peg_._891 or 525310_._3_._peg_._934 or 525310_._3_._peg_._97

7. 3-Phosphoserine:2-oxoglutarate aminotransferase, EC 2.6.1.52
   2-Oxoglutarate + phosphoserine <-> L-Glutamate + 3-Phosphonooxypyruvate  (cytosol)
   Genes: 525310_._3_._peg_._98

8. D-Glycerate:NADP+ 2-oxidoreductase, EC 1.1.1.79, 1.1.1.81
   NADP + Glycerate <-> NADPH + H+ + Hydroxypyruvate  (cytosol)
   Genes: 525310_._3_._peg_._1301 or 525310_._3_._peg_._1301

9. L-Serine:pyruvate aminotransferase, EC 2.6.1.51
   Pyruvate + L-Serine <-> L-Alanine + Hydroxypyruvate  (cytosol)
   Genes: 525310_._3_._peg_._1652 and 525310_._3_._peg_._1652

10. D-Glycerate:NAD+ 2-oxidoreductase, EC 1.1.1.26, 1.1.1.29, 1.1.1.81
   NAD + Glycerate <-> NADH + H+ + Hydroxypyruvate  (cytosol)
   Genes: 525310_._3_._peg_._1301 or 525310_._3_._peg_._1301 or 525310_._3_._peg_._1301

11. ATP:L-homoserine O-phosphotransferase, EC 2.7.1.39
   ATP + L-Homoserine <-> ADP + H+ + O-Phospho-L-homoserine  (cytosol)
   Genes: 525310_._3_._peg_._1128 or 525310_._3_._peg_._2610

12. O-phospho-L-homoserine phosphate-lyase (adding water;L-threonine-forming), EC 4.2.3.1, 4.2.99.2
   H2O + O-Phospho-L-homoserine -> Phosphate + L-Threonine  (cytosol)
   Genes: 525310_._3_._peg_._1127

13. L-threonine ammonia-lyase (2-oxobutanoate-forming), EC 4.3.1.19
   L-Threonine -> NH3 + 2-Oxobutyrate  (cytosol)
   Genes: 525310_._3_._peg_._1462

14. rxn12191, EC 1.1.1.-, 1.1.1.1
   NADP + Choline <-> NADPH + H+ + Betaine aldehyde  (cytosol)
   Genes: 525310_._3_._peg_._1365 or 525310_._3_._peg_._1946 or 525310_._3_._peg_._2395 or 525310_._3_._peg_._2516 or 525310_._3_._peg_._640

15. choline dehydrogenase, EC 1.1.1.1
   NAD + Choline <-> NADH + H+ + Betaine aldehyde  (cytosol)
   Genes: 525310_._3_._peg_._1365 or 525310_._3_._peg_._1946 or 525310_._3_._peg_._2395 or 525310_._3_._peg_._2516 or 525310_._3_._peg_._640

16. L-cystathionine cysteine-lyase (deaminating; 2-oxobutanoate-forming), EC 4.4.1.1
   H2O + Cystathionine -> NH3 + L-Cysteine + 2-Oxobutyrate  (cytosol)
   Genes: 525310_._3_._peg_._1280 or 525310_._3_._peg_._196

17. L-serine hydro-lyase (adding hydrogen sulfide, L-cysteine-forming), EC 4.2.1.22
   L-Serine + H+ + H2S <-> H2O + L-Cysteine  (cytosol)
   Genes: 525310_._3_._peg_._197

18. D-serine ammonia-lyase, EC 4.3.1.18
   D-Serine -> NH3 + Pyruvate  (cytosol)
   Genes: 525310_._3_._peg_._1043

19. dihydrolipoylprotein:NAD+ oxidoreductase, EC 1.8.1.4
   NAD + Dihydrolipolprotein <-> NADH + H+ + Lipoylprotein  (cytosol)
   Genes: 525310_._3_._peg_._2021 or 525310_._3_._peg_._2021

20. 5,10-Methylenetetrahydrofolate:glycine hydroxymethyltransferase, EC 2.1.2.1
   H2O + Glycine + 5-10-Methylenetetrahydrofolate <-> L-Serine + Tetrahydrofolate  (cytosol)
   Genes: 525310_._3_._peg_._2006

21. L-serine hydro-lyase [adding 1-C-(indol-3-yl)glycerol 3-phosphate; L-tryptophan and glyceraldehyde-3-phosphate-forming], EC 4.2.1.20
   L-Serine + Indoleglycerol phosphate -> H2O + L-Tryptophan + Glyceraldehyde3-phosphate  (cytosol)
   Genes: (525310_._3_._peg_._699 and 525310_._3_._peg_._700) or 525310_._3_._peg_._1241

22. S-aminomethyldihydrolipoylprotein:(6S)-tetrahydrofolate aminomethyltransferase (ammonia-forming), EC 2.1.2.10
   Tetrahydrofolate + S-Aminomethyldihydrolipoylprotein -> NH3 + 5-10-Methylenetetrahydrofolate + Dihydrolipolprotein  (cytosol)
   Genes: 525310_._3_._peg_._2021 or 525310_._3_._peg_._228